Lactobacillus salivarius ACS-116-V-Col5a (Tjmoutinho/Lactobacillus): Pyruvate metabolism
Organism: Ligilactobacillus salivarius
8 reactions and 12 genes.
The model file names no subsystems; reactions are grouped by the subsystem or pathway that their identifiers have in BiGG, VMH, KEGG or MetaCyc, so a group may be only a fragment of its pathway.

reaction | equation | compartment | EC | gene rule | PMID
rxn00146_c: (R)-Lactate:ferricytochrome-c 2-oxidoreductase | 2 Cytochrome c3+ + D-Lactate <=> Pyruvate + 2 H+ + 2 Cytochrome c2+ | cytosol | 1.1.2.4 | 768728_._4_._peg_._15 or 768728_._4_._peg_._839 | -
rxn00152_c: Pyruvate:oxygen 2-oxidoreductase (phosphorylating) | O2 + Phosphate + Pyruvate + H+ => CO2 + H2O2 + Acetylphosphate | cytosol | 1.2.3.3 | 768728_._4_._peg_._1387 or 768728_._4_._peg_._325 | -
rxn00227_c: Acetyl phosphate phosphohydrolase | H2O + Acetylphosphate => Phosphate + Acetate + H+ | cytosol | 3.6.1.7 | 768728_._4_._peg_._1623 | -
rxn00500_c: (R)-Lactate:NAD+ oxidoreductase | NAD + D-Lactate <=> NADH + Pyruvate + H+ | cytosol | 1.1.1.28 | (768728_._4_._peg_._15 or 768728_._4_._peg_._839) or (768728_._4_._peg_._15 or 768728_._4_._peg_._839) | -
rxn00145_c: (S)-Lactate:ferricytochrome-c 2-oxidoreductase | 2 Cytochrome c3+ + L-Lactate <=> Pyruvate + 2 H+ + 2 Cytochrome c2+ | cytosol | 1.1.2.3 | 768728_._4_._peg_._1022 or 768728_._4_._peg_._1782 or 768728_._4_._peg_._80 | -
rxn00157_c: Acetyl-CoA:formate C-acetyltransferase | Acetyl-CoA + Formate <=> CoA + Pyruvate | cytosol | 2.3.1.54 | 768728_._4_._peg_._827 or 768728_._4_._peg_._826 | -
rxn00162_c: oxaloacetate carboxy-lyase (pyruvate-forming) | Oxaloacetate + H+ => CO2 + Pyruvate | cytosol | 1.1.1.38, 1.1.1.40, 4.1.1.112 | 768728_._4_._peg_._1478 | -
rxn00159_c: (S)-malate:NAD+ oxidoreductase (decarboxylating) | NAD + L-Malate => NADH + CO2 + Pyruvate | cytosol | 1.1.1.38, 1.1.1.39 | 768728_._4_._peg_._862 | -